A KEGG organism pathway
Organism: Burkholderia cepacia GG4 (Prokaryotes > Bacteria > Betaproteobacteria > Burkholderia)
The steps and any description are KEGG's general ones. This genome's genes are matched to them by orthology.

[Reaction sequence 1]
Step 1: Phosphoenolpyruvate + D-Erythrose 4-phosphate => 2-Dehydro-3-deoxy-D-arabino-heptonate 7-phosphate. Phosphoenolpyruvate + D-Erythrose 4-phosphate + H2O <=> 2-Dehydro-3-deoxy-D-arabino-heptonate 7-phosphate + Orthophosphate (R01826, EC 2.5.1.54). Catalysed by 3-deoxy-7-phosphoheptulonate synthase: GEM_2786, GEM_5656.
Step 2: 2-Dehydro-3-deoxy-D-arabino-heptonate 7-phosphate => 3-Dehydroquinate. 2-Dehydro-3-deoxy-D-arabino-heptonate 7-phosphate <=> 3-Dehydroquinate + Orthophosphate (R03083, EC 4.2.3.4). Catalysed by 3-dehydroquinate synthase: GEM_3128.
Step 3: 3-Dehydroquinate <=> 3-Dehydroshikimate. 3-Dehydroquinate <=> 3-Dehydroshikimate + H2O (R03084, EC 4.2.1.10). Catalysed by 3-dehydroquinate dehydratase II: GEM_2915, GEM_4647, GEM_5893.
Step 4: 3-Dehydroshikimate <=> Shikimate. Shikimate + NADP+ <=> 3-Dehydroshikimate + NADPH + H+ (R02413, EC 1.1.1.25). Catalysed by shikimate dehydrogenase: GEM_2909, GEM_4646.
Step 5: Shikimate => Shikimate 3-phosphate. ATP + Shikimate <=> ADP + Shikimate 3-phosphate (R02412, EC 2.7.1.71). Catalysed by shikimate kinase: GEM_3129.
Step 6: Shikimate 3-phosphate <=> 5-O-(1-Carboxyvinyl)-3-phosphoshikimate. Phosphoenolpyruvate + Shikimate 3-phosphate <=> Orthophosphate + 5-O-(1-Carboxyvinyl)-3-phosphoshikimate (R03460, EC 2.5.1.19). Catalysed by 3-phosphoshikimate 1-carboxyvinyltransferase: GEM_2475.
Step 7: 5-O-(1-Carboxyvinyl)-3-phosphoshikimate => Chorismate. 5-O-(1-Carboxyvinyl)-3-phosphoshikimate <=> Chorismate + Orthophosphate (R01714, EC 4.2.3.5). Catalysed by chorismate synthase: GEM_1972.

[Reaction sequence 2]
Step 1: Chorismate => Anthranilate. Chorismate + Ammonia <=> Anthranilate + Pyruvate + H2O (R00985, EC 4.1.3.27). Catalysed by anthranilate synthase component I: GEM_2991; anthranilate synthase component II: GEM_2992. Alternatively: Chorismate + L-Glutamine <=> Anthranilate + Pyruvate + L-Glutamate (R00986, EC 4.1.3.27). Catalysed by anthranilate synthase component I: GEM_2991; anthranilate synthase component II: GEM_2992.
Step 2: Anthranilate <=> N-(5-Phospho-D-ribosyl)anthranilate. N-(5-Phospho-D-ribosyl)anthranilate + Diphosphate <=> Anthranilate + 5-Phospho-alpha-D-ribose 1-diphosphate (R01073, EC 2.4.2.18). Catalysed by anthranilate phosphoribosyltransferase: GEM_2993.
Step 3: N-(5-Phospho-D-ribosyl)anthranilate <=> 1-(2-Carboxyphenylamino)-1-deoxy-D-ribulose 5-phosphate (R03509, EC 5.3.1.24). Catalysed by phosphoribosylanthranilate isomerase: GEM_4804.
Step 4: 1-(2-Carboxyphenylamino)-1-deoxy-D-ribulose 5-phosphate <=> Indoleglycerol phosphate. 1-(2-Carboxyphenylamino)-1-deoxy-D-ribulose 5-phosphate <=> Indoleglycerol phosphate + CO2 + H2O (R03508, EC 4.1.1.48). Catalysed by indole-3-glycerol phosphate synthase: GEM_2994.
Step 5: Indoleglycerol phosphate <=> L-Tryptophan. L-Serine + Indoleglycerol phosphate <=> L-Tryptophan + D-Glyceraldehyde 3-phosphate + H2O (R02722, EC 4.2.1.20). Catalysed by tryptophan synthase alpha chain: GEM_4801; tryptophan synthase beta chain: GEM_4803.

[Reaction sequence 3]
Step 1: Chorismate <=> Prephenate (R01715, EC 5.4.99.5). Catalysed by chorismate mutase: GEM_2517; chorismate mutase / prephenate dehydratase: GEM_2477.
Step 2: Prephenate => Phenylpyruvate. Prephenate <=> Phenylpyruvate + H2O + CO2 (R01373, EC 4.2.1.51, 4.2.1.91). Catalysed by cyclohexadienyl dehydratase: GEM_0105; chorismate mutase / prephenate dehydratase: GEM_2477.
Step 3: Phenylpyruvate <=> L-Phenylalanine. L-Phenylalanine + 2-Oxoglutarate <=> Phenylpyruvate + L-Glutamate (R00694, EC 2.6.1.57, 2.6.1.9). Catalysed by histidinol-phosphate aminotransferase: GEM_0634, GEM_3096; aromatic-amino-acid transaminase: GEM_1205, GEM_1265, GEM_4282.

[Reaction sequence 4]
Step 1: Chorismate <=> Prephenate. Reaction R01715 (GEM_2517, GEM_2477), as in step 1 of reaction sequence 3.
Step 2: Prephenate <=> 3-(4-Hydroxyphenyl)pyruvate. Prephenate + NAD+ <=> 3-(4-Hydroxyphenyl)pyruvate + CO2 + NADH + H+ (R01728, EC 1.3.1.12). Catalysed by prephenate dehydrogenase: GEM_2476.
Step 3: 3-(4-Hydroxyphenyl)pyruvate <=> L-Tyrosine. L-Tyrosine + 2-Oxoglutarate <=> 3-(4-Hydroxyphenyl)pyruvate + L-Glutamate (R00734, EC 2.6.1.57, 2.6.1.9). Catalysed by histidinol-phosphate aminotransferase: GEM_0634, GEM_3096; aromatic-amino-acid transaminase: GEM_1205, GEM_1265, GEM_4282.

[Further reactions]
* Prephenate => L-Arogenate. Oxaloacetate + L-Arogenate <=> L-Aspartate + Prephenate (R01731, EC 2.6.1.57). Catalysed by aromatic-amino-acid transaminase: GEM_1205, GEM_1265, GEM_4282.
* L-Arogenate => L-Phenylalanine. L-Arogenate <=> L-Phenylalanine + H2O + CO2 (R00691, EC 4.2.1.51, 4.2.1.91). Catalysed by cyclohexadienyl dehydratase: GEM_0105; chorismate mutase / prephenate dehydratase: GEM_2477.
* 3-Dehydroshikimate => 3,4-Dihydroxybenzoate. 3-Dehydroshikimate <=> 3,4-Dihydroxybenzoate + H2O (R01627, EC 4.2.1.118). Catalysed by 3-dehydroshikimate dehydratase: GEM_5892.
* Shikimate <=> 3-Dehydroshikimate. Shikimate + NAD+ <=> 3-Dehydroshikimate + NADH + H+ (R06847, EC 1.1.1.24). Catalysed by quinate/shikimate dehydrogenase (NAD+): GEM_5894.
* Chorismate => 3-Hydroxybenzoate. Chorismate <=> 3-Hydroxybenzoate + Pyruvate (R10597, EC 4.1.3.45). Catalysed by chorismate lyase / 3-hydroxybenzoate synthase: GEM_0684.
* Indoleglycerol phosphate <=> Indole. Indoleglycerol phosphate <=> Indole + D-Glyceraldehyde 3-phosphate (R02340, EC 4.2.1.20). Catalysed by tryptophan synthase alpha chain: GEM_4801; tryptophan synthase beta chain: GEM_4803.
* Indole => L-Tryptophan. L-Serine + Indole <=> L-Tryptophan + H2O (R00674, EC 4.2.1.20). Catalysed by tryptophan synthase alpha chain: GEM_4801; tryptophan synthase beta chain: GEM_4803.
* L-Phenylalanine => L-Tyrosine. Tetrahydrobiopterin + L-Phenylalanine + Oxygen <=> Dihydrobiopterin + L-Tyrosine + H2O (R01795, EC 1.14.16.1). Catalysed by phenylalanine-4-hydroxylase: GEM_0073.
* Quinate <=> 3-Dehydroquinate. Quinate + NAD+ <=> 3-Dehydroquinate + NADH + H+ (R01872, EC 1.1.1.24). Catalysed by quinate/shikimate dehydrogenase (NAD+): GEM_5894.

Name of this pathway: Phenylalanine, tyrosine and tryptophan biosynthesis - Burkholderia cepacia GG4
KEGG pathway bct00400
Class: Metabolism > Amino acid metabolism

[Modules complete in this genome]
* Shikimate pathway, phosphoenolpyruvate + erythrose-4P => chorismate (M00022)
* Tryptophan biosynthesis, chorismate => tryptophan (M00023)
* Phenylalanine biosynthesis, chorismate => phenylpyruvate => phenylalanine (M00024)
* Tyrosine biosynthesis, chorismate => HPP => tyrosine (M00025)
